# Microbial metabolism in diverse environments - Shewanella baltica OS678 (part 1 of 2)
KEGG pathway sbt01120
Organism: Shewanella baltica OS678 (Prokaryotes > Bacteria > other Gammaproteobacteria > Shewanella)
Derived from the reference map by orthology, which does not show that the pathway is active here.
Class: Pathway map

## Pentose phosphate pathway (Pentose phosphate cycle) (module M00004, complete in this genome)
1. beta-D-Glucose 6-phosphate <=> D-Glucono-1,5-lactone 6-phosphate. beta-D-Glucose 6-phosphate + NADP+ <=> D-Glucono-1,5-lactone 6-phosphate + NADPH + H+ (R02736, EC 1.1.1.363, 1.1.1.49). Catalysed by glucose-6-phosphate 1-dehydrogenase: Sbal678_2178. Alternatively: beta-D-Glucose 6-phosphate + NAD+ <=> D-Glucono-1,5-lactone 6-phosphate + NADH + H+ (R10907, EC 1.1.1.363). Catalysed by glucose-6-phosphate 1-dehydrogenase: Sbal678_2178.
2. D-Glucono-1,5-lactone 6-phosphate <=> 6-Phospho-D-gluconate. D-Glucono-1,5-lactone 6-phosphate + H2O <=> 6-Phospho-D-gluconate (R02035, EC 3.1.1.31). Catalysed by 6-phosphogluconolactonase: Sbal678_2179.
3. 6-Phospho-D-gluconate <=> D-Ribulose 5-phosphate. 6-Phospho-D-gluconate + NADP+ <=> D-Ribulose 5-phosphate + CO2 + NADPH + H+ (R01528, EC 1.1.1.44). Catalysed by 6-phosphogluconate dehydrogenase: Sbal678_2979. Alternatively: 6-Phospho-D-gluconate + NAD+ <=> D-Ribulose 5-phosphate + CO2 + NADH + H+ (R10221, EC 1.1.1.343). Catalysed by 6-phosphogluconate dehydrogenase: Sbal678_2979.
4. D-Ribulose 5-phosphate <=> D-Xylulose 5-phosphate (R01529, EC 5.1.3.1). Catalysed by ribulose-phosphate 3-epimerase: Sbal678_4229.
5. From the product of step 3: D-Ribulose 5-phosphate <=> D-Ribose 5-phosphate. D-Ribose 5-phosphate <=> D-Ribulose 5-phosphate (R01056, EC 5.3.1.6). Catalysed by ribose 5-phosphate isomerase A: Sbal678_3532.
6. D-Ribose 5-phosphate + D-Xylulose 5-phosphate <=> Sedoheptulose 7-phosphate + D-Glyceraldehyde 3-phosphate. Sedoheptulose 7-phosphate + D-Glyceraldehyde 3-phosphate <=> D-Ribose 5-phosphate + D-Xylulose 5-phosphate (R01641, EC 2.2.1.1). Catalysed by transketolase: Sbal678_3682.
7. Sedoheptulose 7-phosphate + D-Glyceraldehyde 3-phosphate <=> D-Erythrose 4-phosphate + D-Fructose 6-phosphate (R08575, EC 2.2.1.2). Catalysed by transaldolase: Sbal678_1174.
8. D-Erythrose 4-phosphate + D-Xylulose 5-phosphate <=> D-Fructose 6-phosphate + D-Glyceraldehyde 3-phosphate. D-Fructose 6-phosphate + D-Glyceraldehyde 3-phosphate <=> D-Erythrose 4-phosphate + D-Xylulose 5-phosphate (R01067, EC 2.2.1.1). Catalysed by transketolase: Sbal678_3682.
9. D-Fructose 6-phosphate <=> alpha-D-Glucose 6-phosphate. alpha-D-Glucose 6-phosphate <=> D-Fructose 6-phosphate (R13199, EC 5.3.1.9). Catalysed by glucose-6-phosphate isomerase: Sbal678_1173.
10. alpha-D-Glucose 6-phosphate <=> beta-D-Glucose 6-phosphate (R02739, EC 5.1.3.15, 5.3.1.9). Catalysed by glucose-6-phosphate 1-epimerase: Sbal678_1804; glucose-6-phosphate isomerase: Sbal678_1173.

## Methylcitrate cycle (module M00982, complete in this genome)
1. Oxaloacetate + Propanoyl-CoA <=> 2-Methylcitrate. 2-Methylcitrate + CoA <=> Propanoyl-CoA + Oxaloacetate + H2O (R00931, EC 2.3.3.5). Catalysed by 2-methylcitrate synthase: Sbal678_4175.
2. 2-Methylcitrate <=> 2-Methyl-trans-aconitate. 2-Methylcitrate <=> 2-Methyl-trans-aconitate + H2O (R11263, EC 4.2.1.117). Catalysed by 2-methylcitrate dehydratase (2-methyl-trans-aconitate forming): Sbal678_4176.
3. 2-Methyl-trans-aconitate <=> (Z)-But-2-ene-1,2,3-tricarboxylate (R11264, EC 5.3.3.-). Catalysed by 2-methylaconitate isomerase: Sbal678_4177.
4. (Z)-But-2-ene-1,2,3-tricarboxylate <=> (2S,3R)-3-Hydroxybutane-1,2,3-tricarboxylate. (2S,3R)-3-Hydroxybutane-1,2,3-tricarboxylate <=> (Z)-But-2-ene-1,2,3-tricarboxylate + H2O (R04425, EC 4.2.1.99). Catalysed by aconitate hydratase 2 / 2-methylisocitrate dehydratase: Sbal678_4079.
5. (2S,3R)-3-Hydroxybutane-1,2,3-tricarboxylate <=> Succinate. (2S,3R)-3-Hydroxybutane-1,2,3-tricarboxylate <=> Pyruvate + Succinate (R00409, EC 4.1.3.30). Catalysed by isocitrate/methylisocitrate lyase: Sbal678_1375; methylisocitrate lyase: Sbal678_4174.
6. Succinate <=> Fumarate. Quinone + Succinate <=> Hydroquinone + Fumarate (R02164, EC 1.3.5.1). Catalysed by succinate dehydrogenase flavoprotein subunit: Sbal678_0658, Sbal678_4109; succinate dehydrogenase flavoprotein subunit: Sbal678_2633; succinate dehydrogenase iron-sulfur subunit: Sbal678_2632; succinate dehydrogenase cytochrome b subunit: Sbal678_2635; succinate dehydrogenase membrane anchor subunit: Sbal678_2634; succinate dehydrogenase iron-sulfur subunit: Sbal678_0657, Sbal678_4108; succinate dehydrogenase subunit C: Sbal678_0659, Sbal678_4110, Sbal678_4111.
7. Fumarate <=> (S)-Malate. (S)-Malate <=> Fumarate + H2O (R01082, EC 4.2.1.2). Catalysed by fumarate hydratase, class I: Sbal678_1990; fumarate hydratase, class II: Sbal678_0545.
8. (S)-Malate <=> Oxaloacetate. (S)-Malate + NAD+ <=> Oxaloacetate + NADH + H+ (R00342, EC 1.1.1.37). Catalysed by malate dehydrogenase: Sbal678_3839.

## Entner-Doudoroff pathway, glucose-6P => glyceraldehyde-3P + pyruvate (module M00008, complete in this genome)
1. beta-D-Glucose 6-phosphate <=> D-Glucono-1,5-lactone 6-phosphate. Reaction R02736 (Sbal678_2178), as in step 1 of module M00004.
2. D-Glucono-1,5-lactone 6-phosphate <=> 6-Phospho-D-gluconate. Reaction R02035 (Sbal678_2179), as in step 2 of module M00004.
3. 6-Phospho-D-gluconate <=> 2-Dehydro-3-deoxy-6-phospho-D-gluconate. 6-Phospho-D-gluconate <=> 2-Dehydro-3-deoxy-6-phospho-D-gluconate + H2O (R02036, EC 4.2.1.12). Catalysed by phosphogluconate dehydratase: Sbal678_2180.
4. 2-Dehydro-3-deoxy-6-phospho-D-gluconate <=> D-Glyceraldehyde 3-phosphate + Pyruvate (R05605, EC 4.1.2.14). Catalysed by 2-dehydro-3-deoxyphosphogluconate aldolase / (4S)-4-hydroxy-2-oxoglutarate aldolase: Sbal678_2181.

## Assimilatory sulfate reduction, sulfate => H2S (module M00176, complete in this genome)
1. Sulfate <=> Adenylyl sulfate. ATP + Sulfate <=> Diphosphate + Adenylyl sulfate (R00529, EC 2.7.7.4). Catalysed by sulfate adenylyltransferase subunit 1: Sbal678_0990; sulfate adenylyltransferase subunit 2: Sbal678_0989.
2. Adenylyl sulfate <=> 3'-Phosphoadenylyl sulfate. ATP + Adenylyl sulfate <=> ADP + 3'-Phosphoadenylyl sulfate (R00509, EC 2.7.1.25). Catalysed by adenylylsulfate kinase: Sbal678_0992.
3. 3'-Phosphoadenylyl sulfate <=> Sulfite. Thioredoxin + 3'-Phosphoadenylyl sulfate <=> Thioredoxin disulfide + Sulfite + Adenosine 3',5'-bisphosphate (R02021, EC 1.8.4.8). Catalysed by phosphoadenosine phosphosulfate reductase: Sbal678_0981.
4. Sulfite <=> Hydrogen sulfide. Hydrogen sulfide + 3 NADP+ + 3 H2O <=> Sulfite + 3 NADPH + 3 H+ (R00858, EC 1.8.1.2). Catalysed by sulfite reductase (NADPH) flavoprotein alpha-component: Sbal678_0979; sulfite reductase (NADPH) hemoprotein beta-component: Sbal678_0980.

## Phosphate acetyltransferase-acetate kinase pathway, acetyl-CoA => acetate (module M00579, complete in this genome)
1. Acetyl-CoA <=> Acetyl phosphate. Acetyl-CoA + Orthophosphate <=> CoA + Acetyl phosphate (R00230, EC 2.3.1.8). Catalysed by phosphate acetyltransferase: Sbal678_2778.
2. Acetyl phosphate <=> Acetate. ATP + Acetate <=> ADP + Acetyl phosphate (R00315, EC 2.7.2.1). Catalysed by acetate kinase: Sbal678_2777.

## Reductive pentose phosphate cycle (Calvin cycle) (module M00165, partly present)
1. CO2 + D-Ribulose 1,5-bisphosphate <=> 3-Phospho-D-glycerate. Reaction R00024. No gene is listed for this step.
2. 3-Phospho-D-glycerate <=> 3-Phospho-D-glyceroyl phosphate. ATP + 3-Phospho-D-glycerate <=> ADP + 3-Phospho-D-glyceroyl phosphate (R01512, EC 2.7.2.3). Catalysed by phosphoglycerate kinase: Sbal678_3680.
3. 3-Phospho-D-glyceroyl phosphate <=> D-Glyceraldehyde 3-phosphate. D-Glyceraldehyde 3-phosphate + Orthophosphate + NAD+ <=> 3-Phospho-D-glyceroyl phosphate + NADH + H+ (R01061, EC 1.2.1.12). Catalysed by glyceraldehyde 3-phosphate dehydrogenase (phosphorylating): Sbal678_2207, Sbal678_2209.
4. D-Glyceraldehyde 3-phosphate <=> Glycerone phosphate (R01015, EC 5.3.1.1). Catalysed by triosephosphate isomerase (TIM): Sbal678_3436.
5. D-Glyceraldehyde 3-phosphate + Glycerone phosphate <=> D-Fructose 1,6-bisphosphate. D-Fructose 1,6-bisphosphate <=> Glycerone phosphate + D-Glyceraldehyde 3-phosphate (R01068, EC 4.1.2.13). Catalysed by fructose-bisphosphate aldolase, class II: Sbal678_3679.
6. D-Fructose 1,6-bisphosphate <=> D-Fructose 6-phosphate. D-Fructose 1,6-bisphosphate + H2O <=> D-Fructose 6-phosphate + Orthophosphate (R00762, EC 3.1.3.11). Catalysed by fructose-1,6-bisphosphatase I: Sbal678_3875.
7. D-Fructose 6-phosphate + D-Glyceraldehyde 3-phosphate <=> D-Erythrose 4-phosphate + D-Xylulose 5-phosphate. Reaction R01067 (Sbal678_3682), as in step 8 of module M00004.
8. D-Erythrose 4-phosphate + Glycerone phosphate <=> Sedoheptulose 1,7-bisphosphate. Sedoheptulose 1,7-bisphosphate <=> Glycerone phosphate + D-Erythrose 4-phosphate (R01829, EC 4.1.2.13). Catalysed by fructose-bisphosphate aldolase, class II: Sbal678_3679.
9. From the product of step 7: D-Erythrose 4-phosphate + D-Fructose 6-phosphate <=> Sedoheptulose 7-phosphate + D-Glyceraldehyde 3-phosphate. Reaction R08575 (Sbal678_1174), as in step 7 of module M00004.
10. From the product of step 8: Sedoheptulose 1,7-bisphosphate <=> Sedoheptulose 7-phosphate. Reaction R01845. No gene is listed for this step.
11. Sedoheptulose 7-phosphate + D-Glyceraldehyde 3-phosphate <=> D-Ribose 5-phosphate + D-Xylulose 5-phosphate. Reaction R01641 (Sbal678_3682), as in step 6 of module M00004.
12. D-Ribose 5-phosphate <=> D-Ribulose 5-phosphate. Reaction R01056 (Sbal678_3532), as in step 5 of module M00004.
13. From the product of step 11: D-Xylulose 5-phosphate <=> D-Ribulose 5-phosphate. Reaction R01529 (Sbal678_4229), as in step 4 of module M00004.
14. D-Ribulose 5-phosphate <=> D-Ribulose 1,5-bisphosphate. Reaction R01523. No gene is listed for this step.

## Reductive citrate cycle (Arnon-Buchanan cycle) (module M00173, partly present)
1. Acetyl-CoA <=> Pyruvate. Reaction R01196 or R10866. No gene is listed for this step.
2. Pyruvate <=> Phosphoenolpyruvate. ATP + Pyruvate + H2O <=> AMP + Phosphoenolpyruvate + Orthophosphate (R00199, EC 2.7.9.2). Catalysed by pyruvate, water dikinase: Sbal678_2604.
3. Phosphoenolpyruvate <=> Oxaloacetate. Orthophosphate + Oxaloacetate <=> H2O + Phosphoenolpyruvate + CO2 (R00345, EC 4.1.1.31). Catalysed by phosphoenolpyruvate carboxylase: Sbal678_4247.
4. Oxaloacetate <=> (S)-Malate. Reaction R00342 (Sbal678_3839), as in step 8 of module M00982.
5. (S)-Malate <=> Fumarate. Reaction R01082 (Sbal678_1990, Sbal678_0545), as in step 7 of module M00982.
6. Fumarate <=> Succinate. Reaction R02164 (Sbal678_0658, Sbal678_4109, Sbal678_2633, Sbal678_2632, Sbal678_2635, Sbal678_2634, Sbal678_0657, Sbal678_4108, Sbal678_0659, Sbal678_4110, Sbal678_4111), as in step 6 of module M00982.
7. Succinate <=> Succinyl-CoA. ATP + Succinate + CoA <=> ADP + Orthophosphate + Succinyl-CoA (R00405, EC 6.2.1.5). Catalysed by succinyl-CoA synthetase alpha subunit: Sbal678_2628; succinyl-CoA synthetase beta subunit: Sbal678_2629.
8. Succinyl-CoA <=> 2-Oxoglutarate. Reaction R01197. No gene is listed for this step.
9. 2-Oxoglutarate <=> Isocitrate. Isocitrate + NADP+ <=> 2-Oxoglutarate + CO2 + NADPH + H+ (R00267, EC 1.1.1.42). Catalysed by isocitrate dehydrogenase: Sbal678_2591.
10. Isocitrate <=> cis-Aconitate. Isocitrate <=> cis-Aconitate + H2O (R01900, EC 4.2.1.3). Catalysed by aconitate hydratase 2 / 2-methylisocitrate dehydratase: Sbal678_4079.
11. cis-Aconitate <=> Citrate. Citrate <=> cis-Aconitate + H2O (R01325, EC 4.2.1.3). Catalysed by aconitate hydratase 2 / 2-methylisocitrate dehydratase: Sbal678_4079.
12. Citrate <=> (3S)-Citryl-CoA. Reaction R01322. No gene is listed for this step.
13. (3S)-Citryl-CoA <=> Oxaloacetate + Acetyl-CoA. Reaction R00354. No gene is listed for this step.

## Formaldehyde assimilation, serine pathway (module M00346, partly present)
1. Glycine <=> L-Serine. 5,10-Methylenetetrahydrofolate + Glycine + H2O <=> Tetrahydrofolate + L-Serine (R00945, EC 2.1.2.1). Catalysed by glycine hydroxymethyltransferase: Sbal678_3312.
2. L-Serine <=> Hydroxypyruvate. L-Serine + Glyoxylate <=> Hydroxypyruvate + Glycine (R00588, EC 2.6.1.45). Catalysed by alanine-glyoxylate transaminase / serine-glyoxylate transaminase / serine-pyruvate transaminase: Sbal678_4157.
3. Hydroxypyruvate <=> D-Glycerate. D-Glycerate + NAD+ <=> Hydroxypyruvate + NADH + H+ (R01388, EC 1.1.1.29). Catalysed by glycerate dehydrogenase: Sbal678_1115.
4. D-Glycerate <=> 2-Phospho-D-glycerate. D-Glycerate + ATP <=> 2-Phospho-D-glycerate + ADP (R08572, EC 2.7.1.165). Catalysed by glycerate 2-kinase: Sbal678_1642.
5. 2-Phospho-D-glycerate <=> Phosphoenolpyruvate. 2-Phospho-D-glycerate <=> Phosphoenolpyruvate + H2O (R00658, EC 4.2.1.11). Catalysed by enolase 1/2/3: Sbal678_3286.
6. Phosphoenolpyruvate <=> Oxaloacetate. Reaction R00345 (Sbal678_4247), as in step 3 of module M00173.
7. Oxaloacetate <=> (S)-Malate. Reaction R00342 (Sbal678_3839), as in step 8 of module M00982.
8. (S)-Malate <=> L-Malyl-CoA. Reaction R01256. No gene is listed for this step.
9. L-Malyl-CoA <=> Glyoxylate. Reaction R00473. No gene is listed for this step.
10. Glyoxylate <=> Glycine. Reaction R00588 (Sbal678_4157), as in step 2 of module M00346.

## Dissimilatory nitrate reduction, nitrate => ammonia (module M00530, partly present)
1. Nitrate => Nitrite. Nitrite + Acceptor + H2O <=> Nitrate + Reduced acceptor (R00798, EC 1.7.99.-). Catalysed by nitrate reductase (cytochrome): Sbal678_0881, Sbal678_1982; nitrate reductase (cytochrome), electron transfer subunit: Sbal678_0880, Sbal678_1983. Alternatively: 2 Ferrocytochrome + Nitrate <=> 2 Ferricytochrome + Nitrite + H2O (R03071, EC 1.9.6.1). Catalysed by nitrate reductase (cytochrome): Sbal678_0881, Sbal678_1982.
2. Nitrite <=> Ammonia. Ammonia + 2 H2O + 6 Ferricytochrome c <=> Nitrite + 6 Ferrocytochrome c + 6 H+ (R05712, EC 1.7.2.2). Catalysed by nitrite reductase (cytochrome c-552): Sbal678_3864.

## Further reactions
- Acetyl-CoA <=> Malonyl-CoA. ATP + Acetyl-CoA + HCO3- <=> ADP + Orthophosphate + Malonyl-CoA (R00742, EC 6.4.1.2). Catalysed by acetyl-CoA carboxylase biotin carboxyl carrier protein: Sbal678_4012.
- 3-Hydroxypropionyl-CoA <=> Propenoyl-CoA. 3-Hydroxypropionyl-CoA <=> Propenoyl-CoA + H2O (R03045, EC 4.2.1.17). Catalysed by 3-hydroxyacyl-CoA dehydrogenase / enoyl-CoA hydratase / 3-hydroxybutyryl-CoA epimerase: Sbal678_2864; 3-hydroxyacyl-CoA dehydrogenase / enoyl-CoA hydratase / 3-hydroxybutyryl-CoA epimerase / enoyl-CoA isomerase: Sbal678_0020.
- Propenoyl-CoA <=> Propanoyl-CoA. Propanoyl-CoA + NADP+ <=> Propenoyl-CoA + NADPH + H+ (R00919, EC 1.3.1.-). Catalysed by acrylyl-CoA reductase (NADPH): Sbal678_0262.
- Crotonoyl-CoA <=> (S)-3-Hydroxybutanoyl-CoA. (S)-3-Hydroxybutanoyl-CoA <=> Crotonoyl-CoA + H2O (R03026, EC 4.2.1.17). Catalysed by 3-hydroxyacyl-CoA dehydrogenase / enoyl-CoA hydratase / 3-hydroxybutyryl-CoA epimerase: Sbal678_2864; 3-hydroxyacyl-CoA dehydrogenase / enoyl-CoA hydratase / 3-hydroxybutyryl-CoA epimerase / enoyl-CoA isomerase: Sbal678_0020.
- (S)-3-Hydroxybutanoyl-CoA <=> Acetoacetyl-CoA. (S)-3-Hydroxybutanoyl-CoA + NAD+ <=> Acetoacetyl-CoA + NADH + H+ (R01975, EC 1.1.1.35). Catalysed by 3-hydroxyacyl-CoA dehydrogenase / enoyl-CoA hydratase / 3-hydroxybutyryl-CoA epimerase: Sbal678_2864; 3-hydroxyacyl-CoA dehydrogenase / enoyl-CoA hydratase / 3-hydroxybutyryl-CoA epimerase / enoyl-CoA isomerase: Sbal678_0020.
- Acetoacetyl-CoA <=> Acetyl-CoA. 2 Acetyl-CoA <=> CoA + Acetoacetyl-CoA (R00238, EC 2.3.1.16, 2.3.1.9). Catalysed by acetyl-CoA C-acetyltransferase: Sbal678_1562; acetyl-CoA acyltransferase: Sbal678_0019, Sbal678_2865.
- Acetaldehyde <=> Acetyl-CoA. Acetaldehyde + CoA + NAD+ <=> Acetyl-CoA + NADH + H+ (R00228, EC 1.2.1.10). Catalysed by acetaldehyde dehydrogenase / alcohol dehydrogenase: Sbal678_1994.
- Oxaloacetate + Acetyl-CoA <=> Citrate. Citrate + CoA <=> Acetyl-CoA + H2O + Oxaloacetate (R00351, EC 2.3.3.1, 2.3.3.5). Catalysed by citrate synthase: Sbal678_2636; 2-methylcitrate synthase: Sbal678_4175.
- Isocitrate <=> Oxalosuccinate. Isocitrate + NADP+ <=> Oxalosuccinate + NADPH + H+ (R01899, EC 1.1.1.42). Catalysed by isocitrate dehydrogenase: Sbal678_2591.
- Oxalosuccinate <=> 2-Oxoglutarate. Oxalosuccinate <=> 2-Oxoglutarate + CO2 (R00268, EC 1.1.1.42). Catalysed by isocitrate dehydrogenase: Sbal678_2591.
- 2-Oxoglutarate <=> L-Glutamate. L-Glutamate + NADP+ + H2O <=> 2-Oxoglutarate + Ammonia + NADPH + H+ (R00248, EC 1.4.1.13). Catalysed by glutamate synthase (NADPH) large chain: Sbal678_1285; glutamate synthase (NADPH) small chain: Sbal678_1284.
- 5-Aminopentanoate <=> 5-Oxopentanoate. 5-Aminopentanoate + 2-Oxoglutarate <=> 5-Oxopentanoate + L-Glutamate (R02274, EC 2.6.1.48). Catalysed by 4-aminobutyrate aminotransferase / (S)-3-amino-2-methylpropionate transaminase / 5-aminovalerate transaminase: Sbal678_1235.
- 5-Oxopentanoate <=> Glutarate. 5-Oxopentanoate + NAD+ + H2O <=> Glutarate + NADH + H+ (R02401, EC 1.2.1.20). Catalysed by succinate-semialdehyde dehydrogenase / glutarate-semialdehyde dehydrogenase: Sbal678_1044, Sbal678_1234.
- 5-Carboxy-2-pentenoyl-CoA <=> (3S)-3-Hydroxyadipyl-CoA. 5-Carboxy-2-pentenoyl-CoA + H2O <=> (3S)-3-Hydroxyadipyl-CoA (R06942, EC 4.2.1.17). Catalysed by 3-hydroxyacyl-CoA dehydrogenase / enoyl-CoA hydratase / 3-hydroxybutyryl-CoA epimerase: Sbal678_2864; 3-hydroxyacyl-CoA dehydrogenase / enoyl-CoA hydratase / 3-hydroxybutyryl-CoA epimerase / enoyl-CoA isomerase: Sbal678_0020.
- (3S)-3-Hydroxyadipyl-CoA <=> 3-Oxoadipyl-CoA. (3S)-3-Hydroxyadipyl-CoA + NAD+ <=> 3-Oxoadipyl-CoA + NADH + H+ (R06941, EC 1.1.1.35). Catalysed by 3-hydroxyacyl-CoA dehydrogenase / enoyl-CoA hydratase / 3-hydroxybutyryl-CoA epimerase: Sbal678_2864; 3-hydroxyacyl-CoA dehydrogenase / enoyl-CoA hydratase / 3-hydroxybutyryl-CoA epimerase / enoyl-CoA isomerase: Sbal678_0020.
- 3-Oxoadipyl-CoA <=> Succinyl-CoA. Succinyl-CoA + Acetyl-CoA <=> CoA + 3-Oxoadipyl-CoA (R00829, EC 2.3.1.16). Catalysed by acetyl-CoA acyltransferase: Sbal678_0019, Sbal678_2865.
- Acetate <=> Acetyl-CoA. ATP + Acetate + CoA <=> AMP + Diphosphate + Acetyl-CoA (R00235, EC 6.2.1.1). Catalysed by acetyl-CoA synthetase: Sbal678_1832.
- Formate + Tetrahydrofolate <=> 10-Formyltetrahydrofolate. Tetrahydrofolate + Formate + ATP <=> ADP + Orthophosphate + 10-Formyltetrahydrofolate (R00943, EC 6.3.4.3). Catalysed by formate--tetrahydrofolate ligase: Sbal678_3961.
- 10-Formyltetrahydrofolate <=> 5,10-Methenyltetrahydrofolate. 5,10-Methenyltetrahydrofolate + H2O <=> 10-Formyltetrahydrofolate + H+ (R01655, EC 3.5.4.9). Catalysed by methylenetetrahydrofolate dehydrogenase (NADP+) / methenyltetrahydrofolate cyclohydrolase: Sbal678_1665.
- 5,10-Methenyltetrahydrofolate <=> 5,10-Methylenetetrahydrofolate. 5,10-Methylenetetrahydrofolate + NADP+ <=> 5,10-Methenyltetrahydrofolate + NADPH (R01220, EC 1.5.1.5). Catalysed by methylenetetrahydrofolate dehydrogenase (NADP+) / methenyltetrahydrofolate cyclohydrolase: Sbal678_1665.
- 5,10-Methylenetetrahydrofolate <=> 5-Methyltetrahydrofolate. 5-Methyltetrahydrofolate + NAD+ <=> 5,10-Methylenetetrahydrofolate + NADH + H+ (R07168, EC 1.5.1.54). Catalysed by methylenetetrahydrofolate reductase (NADH): Sbal678_0570.
- (2R)-3-Sulfolactate <=> 3-Sulfopyruvate. (2R)-3-Sulfolactate + NAD+ <=> 3-Sulfopyruvate + NADH + H+ (R07136, EC 1.1.1.37). Catalysed by malate dehydrogenase: Sbal678_3839.
- L-Aspartate <=> 4-Phospho-L-aspartate. ATP + L-Aspartate <=> ADP + 4-Phospho-L-aspartate (R00480, EC 2.7.2.4). Catalysed by aspartate kinase: Sbal678_3273, Sbal678_3870; bifunctional aspartokinase / homoserine dehydrogenase 1: Sbal678_1335; bifunctional aspartokinase / homoserine dehydrogenase 2: Sbal678_0569.
- 4-Phospho-L-aspartate <=> L-Aspartate 4-semialdehyde. L-Aspartate 4-semialdehyde + Orthophosphate + NADP+ <=> 4-Phospho-L-aspartate + NADPH + H+ (R02291, EC 1.2.1.11). Catalysed by aspartate-semialdehyde dehydrogenase: Sbal678_2847.
- 3-Oxopropanoate <=> Acetyl-CoA. 3-Oxopropanoate + CoA + NAD+ <=> Acetyl-CoA + CO2 + NADH + H+ (R00705, EC 1.2.1.18, 1.2.1.27). Catalysed by malonate-semialdehyde dehydrogenase (acetylating) / methylmalonate-semialdehyde dehydrogenase: Sbal678_1213, Sbal678_1563.
- 3-Oxopropanoate <=> Acetyl-CoA. 3-Oxopropanoate + CoA + NADP+ <=> Acetyl-CoA + CO2 + NADPH + H+ (R00706, EC 1.2.1.18). Catalysed by malonate-semialdehyde dehydrogenase (acetylating) / methylmalonate-semialdehyde dehydrogenase: Sbal678_1213, Sbal678_1563.
- Oxaloacetate <=> Phosphoenolpyruvate. ATP + Oxaloacetate <=> ADP + Phosphoenolpyruvate + CO2 (R00341, EC 4.1.1.49). Catalysed by phosphoenolpyruvate carboxykinase (ATP): Sbal678_0154.
- (S)-Malate <=> Pyruvate + CO2. (S)-Malate + NADP+ <=> Pyruvate + CO2 + NADPH + H+ (R00216, EC 1.1.1.40). Catalysed by malate dehydrogenase (oxaloacetate-decarboxylating)(NADP+): Sbal678_0506.
- 3-(Methylthio)propanoyl-CoA <=> 3-(Methylthio)acryloyl-CoA. 3-(Methylthio)propanoyl-CoA + Acceptor <=> 3-(Methylthio)acryloyl-CoA + Reduced acceptor (R11130, EC 1.3.99.41). Catalysed by 3-(methylsulfanyl)propanoyl-CoA dehydrogenase: Sbal678_1805, Sbal678_2389.
- Thiosulfate <=> Tetrathionate. 2 Thiosulfate + 2 Ferricytochrome c <=> Tetrathionate + 2 Ferrocytochrome c (R00029, EC 1.8.2.2). Catalysed by thiosulfate dehydrogenase: Sbal678_0577.
- Acetaldehyde <=> Acetate. Acetaldehyde + NADP+ + H2O <=> Acetate + NADPH + H+ (R00711, EC 1.2.1.-). Catalysed by aldehyde dehydrogenase: Sbal678_0257.
- Glycolate <=> Glyoxylate. Glycolate + NAD+ <=> Glyoxylate + NADH + H+ (R00717, EC 1.1.1.29). Catalysed by glycerate dehydrogenase: Sbal678_1115.
- Succinate <=> Fumarate. Succinate + 2 Ferricytochrome c <=> Fumarate + 2 Ferrocytochrome c (R13137, EC 1.3.2.4). Catalysed by fumarate reductase (cytochrome): Sbal678_3651.
- Fumarate + Acetoacetate <=> 4-Fumarylacetoacetate. Acetoacetate + Fumarate <=> 4-Fumarylacetoacetate + H2O (R01364, EC 3.7.1.2). Catalysed by fumarylacetoacetate (FAA) hydrolase: Sbal678_1554.
- (S)-Malate <=> Glyoxylate. (S)-Malate + CoA <=> Acetyl-CoA + H2O + Glyoxylate (R00472, EC 2.3.3.9). Catalysed by malate synthase: Sbal678_1374.
- Pyruvate <=> Phosphoenolpyruvate. ATP + Pyruvate <=> ADP + Phosphoenolpyruvate (R00200, EC 2.7.1.40). Catalysed by pyruvate kinase: Sbal678_2176.
- Pyruvate <=> Acetyl-CoA. Pyruvate + CoA + NAD+ <=> Acetyl-CoA + CO2 + NADH + H+ (R00209, EC 1.2.1.104). Catalysed by pyruvate dehydrogenase E1 component: Sbal678_4087; dihydrolipoyl dehydrogenase: Sbal678_4085; pyruvate dehydrogenase E2 component (dihydrolipoyllysine-residue acetyltransferase): Sbal678_4086.
- Pyruvate <=> Acetyl-CoA. Acetyl-CoA + Formate <=> CoA + Pyruvate (R00212, EC 2.3.1.54). Catalysed by formate C-acetyltransferase: Sbal678_2774.
- Succinate semialdehyde <=> Succinate. Succinate semialdehyde + NAD+ + H2O <=> Succinate + NADH + H+ (R00713, EC 1.2.1.16). Catalysed by succinate-semialdehyde dehydrogenase / glutarate-semialdehyde dehydrogenase: Sbal678_1044, Sbal678_1234.
- Succinate semialdehyde <=> Succinate. Succinate semialdehyde + NADP+ + H2O <=> Succinate + NADPH + H+ (R00714, EC 1.2.1.16, 1.2.1.79). Catalysed by succinate-semialdehyde dehydrogenase / glutarate-semialdehyde dehydrogenase: Sbal678_1044, Sbal678_1234.
- L-Glutamate <=> L-Glutamine. 2 L-Glutamate + NADP+ <=> L-Glutamine + 2-Oxoglutarate + NADPH + H+ (R00114, EC 1.4.1.13). Catalysed by glutamate synthase (NADPH) large chain: Sbal678_1285; glutamate synthase (NADPH) small chain: Sbal678_1284.
- L-Glutamate <=> 2-Oxoglutarate. L-Glutamate + NAD+ + H2O <=> 2-Oxoglutarate + Ammonia + NADH + H+ (R00243, EC 1.4.1.2). Catalysed by glutamate dehydrogenase: Sbal678_2556.
- 2-Oxoglutarate <=> Succinyl-CoA. 2-Oxoglutarate + CoA + NAD+ <=> Succinyl-CoA + CO2 + NADH + H+ (R08549, EC 1.2.1.105). Catalysed by 2-oxoglutarate dehydrogenase E1 component: Sbal678_2631; dihydrolipoyl dehydrogenase: Sbal678_4085; 2-oxoglutarate dehydrogenase E2 component (dihydrolipoamide succinyltransferase): Sbal678_2630.
- 4-Aminobutanoate <=> Succinate semialdehyde. 4-Aminobutanoate + 2-Oxoglutarate <=> Succinate semialdehyde + L-Glutamate (R01648, EC 2.6.1.19). Catalysed by 4-aminobutyrate aminotransferase / (S)-3-amino-2-methylpropionate transaminase / 5-aminovalerate transaminase: Sbal678_1235.
- L-Glutamate <=> L-Glutamyl-tRNA(Glu). tRNA(Glu) + L-Glutamate + ATP <=> L-Glutamyl-tRNA(Glu) + Diphosphate + AMP (R05578, EC 6.1.1.17). Catalysed by glutamyl-tRNA synthetase: Sbal678_2957.
